One subsystem of AGORA2 Enterococcus faecalis Pan7, a genome-scale metabolic model of Enterococcus faecalis Pan7, version 2.01: 156 reactions and 25 genes (part 2 of 2).

81. isotetradecanoyl-1-acylglycerol-3-phosphate O-acyltransferase, EC 2.3.1.51
   1-isotetradecanoyl-sn-glycerol 3-phosphate (12-methyl-tridecanoyl, iso-C14) + fa1coa,Iso-C14:0 CoA Isotetradecanoyl-CoA => CoA + H+ + 1,2-diisotetradecanoyl-sn-glycerol 3-phosphate (12-methyl-tridecanoyl, iso-C14)  (cytosol)
   Genes: UMQ_RS15310
   MetaNetX MNXR28673

82. isotetradecanoyl-phosphatidate cytidylyltransferase, EC 2.7.7.41
   CTP + H+ + 1,2-diisotetradecanoyl-sn-glycerol 3-phosphate (12-methyl-tridecanoyl, iso-C14) => CDP-1,2-diisotetradecanoylglycerol (12-methyl-tridecanoyl, iso-C14) + Diphosphate  (cytosol)
   Genes: UMQ_RS14560
   MetaNetX MNXR80503

83. isotetradecanoyl-CDPdiacylglycerolsn-glycerol-3-phosphate 3-phosphatidyltransferase, EC 2.7.8.5
   CDP-1,2-diisotetradecanoylglycerol (12-methyl-tridecanoyl, iso-C14) + Glycerol 3-phosphate => CMP + H+ + Phosphatidylglycerophosphate (12-methyltridecanoyl, iso-C14)  (cytosol)
   Genes: UMQ_RS17385
   MetaNetX MNXR28718

84. isopentadecanoyl-glycerol-3-phosphate O-acyltransferase, EC 2.3.1.15
   Glycerol 3-phosphate + H+ + fa3coa,Iso-C15:0 CoA Isopentadecanoyl-CoA => 1-isopentadecanoyl-sn-glycerol 3-phosphate (13-methyl-tetradecanoyl, iso-C15) + CoA  (cytosol)
   Genes: UMQ_RS17205 and unknown gene
   MetaNetX MNXR28665

85. isopentadecanoyl-1-acylglycerol-3-phosphate O-acyltransferase, EC 2.3.1.51
   1-isopentadecanoyl-sn-glycerol 3-phosphate (13-methyl-tetradecanoyl, iso-C15) + fa3coa,Iso-C15:0 CoA Isopentadecanoyl-CoA => CoA + H+ + 1,2-diisopentadecanoyl-sn-glycerol 3-phosphate (13-methyl-tetradecanoyl, iso-C15)  (cytosol)
   Genes: UMQ_RS15310
   MetaNetX MNXR28674

86. isopentadecanoyl-phosphatidate cytidylyltransferase, EC 2.7.7.41
   CTP + H+ + 1,2-diisopentadecanoyl-sn-glycerol 3-phosphate (13-methyl-tetradecanoyl, iso-C15) => CDP-1,2-diisopentadecanoylglycerol (13-methyl-tetradecanoyl, iso-C15) + Diphosphate  (cytosol)
   Genes: UMQ_RS14560
   MetaNetX MNXR80504

87. isopentadecanoyl-CDPdiacylglycerolsn-glycerol-3-phosphate 3-phosphatidyltransferase, EC 2.7.8.5
   CDP-1,2-diisopentadecanoylglycerol (13-methyl-tetradecanoyl, iso-C15) + Glycerol 3-phosphate => CMP + H+ + Phosphatidylglycerophosphate (13-methyltetradecanoyl, iso-C15)  (cytosol)
   Genes: UMQ_RS17385
   MetaNetX MNXR28719

88. isohexadecanoyl-glycerol-3-phosphate O-acyltransferase, EC 2.3.1.15
   Glycerol 3-phosphate + H+ + fa6coa,Iso-C16:0 CoA Isohexadecanoyl-CoA => 1-isohexadecanoyl-sn-glycerol 3-phosphate (14-methyl-pentadecanoyl, iso-C16) + CoA  (cytosol)
   Genes: UMQ_RS17205 and unknown gene
   MetaNetX MNXR28667

89. isohexadecanoyl-1-acylglycerol-3-phosphate O-acyltransferase, EC 2.3.1.51
   1-isohexadecanoyl-sn-glycerol 3-phosphate (14-methyl-pentadecanoyl, iso-C16) + fa6coa,Iso-C16:0 CoA Isohexadecanoyl-CoA => CoA + H+ + 1,2-diisohexadecanoyl-sn-glycerol 3-phosphate (14-methyl-pentadecanoyl, iso-C16)  (cytosol)
   Genes: UMQ_RS15310
   MetaNetX MNXR28676

90. isohexadecanoyl-phosphatidate cytidylyltransferase, EC 2.7.7.41
   CTP + H+ + 1,2-diisohexadecanoyl-sn-glycerol 3-phosphate (14-methyl-pentadecanoyl, iso-C16) => CDP-1,2-diisohexadecanoylglycerol (14-methyl-pentadecanoyl, iso-C16) + Diphosphate  (cytosol)
   Genes: UMQ_RS14560
   MetaNetX MNXR80506

91. isohexadecanoyl-CDPdiacylglycerolsn-glycerol-3-phosphate 3-phosphatidyltransferase, EC 2.7.8.5
   CDP-1,2-diisohexadecanoylglycerol (14-methyl-pentadecanoyl, iso-C16) + Glycerol 3-phosphate => CMP + H+ + Phosphatidylglycerophosphate (14-methylpentadecanoyl, iso-C16)  (cytosol)
   Genes: UMQ_RS17385
   MetaNetX MNXR28721

92. isoheptadecanoyl-glycerol-3-phosphate O-acyltransferase, EC 2.3.1.15
   Glycerol 3-phosphate + fa11coa, Iso-C17:0 CoA Isoheptadecanoyl-CoA => 1-isoheptadecanoyl-sn-glycerol 3-phosphate (15-methyl-hexadecanoyl, iso-C17) + CoA  (cytosol)
   Genes: UMQ_RS17205 and unknown gene
   MetaNetX MNXR28662

93. isoheptadecanoyl-1-acylglycerol-3-phosphate O-acyltransferase, EC 2.3.1.51
   1-isoheptadecanoyl-sn-glycerol 3-phosphate (15-methyl-hexadecanoyl, iso-C17) + fa11coa, Iso-C17:0 CoA Isoheptadecanoyl-CoA => CoA + 1,2-diisoheptadecanoyl-sn-glycerol 3-phosphate (15-methyl-hexadecanoyl, iso-C17)  (cytosol)
   Genes: UMQ_RS15310
   MetaNetX MNXR28672

94. isoheptadecanoyl-phosphatidate cytidylyltransferase, EC 2.7.7.41
   CTP + H+ + 1,2-diisoheptadecanoyl-sn-glycerol 3-phosphate (15-methyl-hexadecanoyl, iso-C17) => CDP-1,2-diisoheptadecanoylglycerol (15-methyl-hexadecanoyl, iso-C17) + Diphosphate  (cytosol)
   Genes: UMQ_RS14560
   MetaNetX MNXR80501

95. isoheptadecanoyl-CDPdiacylglycerolsn-glycerol-3-phosphate 3-phosphatidyltransferase, EC 2.7.8.5
   CDP-1,2-diisoheptadecanoylglycerol (15-methyl-hexadecanoyl, iso-C17) + Glycerol 3-phosphate => CMP + H+ + Phosphatidylglycerophosphate (15-methyl-hexadecanoyl, iso-C17)  (cytosol)
   Genes: UMQ_RS17385
   MetaNetX MNXR28716

96. isoheptadecanoyl-Phosphatidylglycerophosphate phosphohydrolase, EC 3.1.3.27
   H2O + Phosphatidylglycerophosphate (15-methyl-hexadecanoyl, iso-C17) => Phosphatidylglycerol (15-methyl-hexadecanoyl, iso-C17) + phosphate  (cytosol)
   MetaNetX MNXR28722

97. isoheptadecanoyl-CDPdiacylglycerol-serine O-phosphatidyltransferase, EC 2.7.8.8
   CDP-1,2-diisoheptadecanoylglycerol (15-methyl-hexadecanoyl, iso-C17) + L-serine => CMP + H+ + Phosphatidylserine (15-methyl-hexadecanoyl, iso-C17)  (cytosol)
   MetaNetX MNXR28683

98. isoheptadecanoyl-phosphatidylserine decarboxylase, EC 4.1.1.65
   H+ + Phosphatidylserine (15-methyl-hexadecanoyl, iso-C17) => CO2 + Phosphatidylethanolamine (15-methyl-hexadecanoyl, iso-C17)  (cytosol)
   MetaNetX MNXR28689

99. isoheptadecanoyl-phosphatidic acid phosphatase, EC 3.1.3.4
   H2O + 1,2-diisoheptadecanoyl-sn-glycerol 3-phosphate (15-methyl-hexadecanoyl, iso-C17) => 1,2-Diisoheptadecanoyl-sn-glycerol + phosphate  (cytosol)
   MetaNetX MNXR28695

100. isoheptadecanoyl-Diacylglycerol kinase, EC 2.7.1.107
   1,2-Diisoheptadecanoyl-sn-glycerol + ATP => ADP + H+ + 1,2-diisoheptadecanoyl-sn-glycerol 3-phosphate (15-methyl-hexadecanoyl, iso-C17)  (cytosol)
   Genes: UMQ_RS14210
   MetaNetX MNXR28710

101. glycerol-3-phosphate cytidylyltransferase, EC 2.7.7.39
   CTP + Glycerol 3-phosphate + H+ => CDPglycerol + Diphosphate  (cytosol)
   Genes: UMQ_RS13265
   MetaNetX MNXR99874

102. Glycerol-3-Phosphate Dehydrogenase (NAD), EC 1.1.1.94
   Glycerol 3-phosphate + NAD+ <=> Dihydroxyacetone phosphate + H+ + NADH  (cytosol)
   Genes: UMQ_RS11895
   MetaNetX MNXR2438

103. Alkaline Phosphatase, EC 3.1.3.1
   Dihydroxyacetone phosphate + H2O => glycerone + phosphate  (cytosol)
   Genes: UMQ_RS16595
   MetaNetX MNXR662

104. glycerol-3-phosphate dehydrogenase (NADP), EC 1.1.1.94
   Glycerol 3-phosphate + NADP+ => Dihydroxyacetone phosphate + H+ + NADPH  (cytosol)
   Genes: UMQ_RS11895
   Rhea 11099; KEGG R00844; MetaNetX MNXR99877

105. glycerol 3 phosphate oxidase, EC 1.1.3.21
   Glycerol 3-phosphate + O2 => Dihydroxyacetone phosphate + Hydrogen peroxide  (cytosol)
   Genes: UMQ_RS12390
   MetaNetX MNXR14674

106. Phosphatidylserine syntase (n-C18:0), EC 2.7.8.8
   CDP-1,2-dioctadecanoylglycerol + L-serine => CMP + H+ + phosphatidylserine (dioctadecanoyl, n-C18:0)  (cytosol)
   MetaNetX MNXR69817

107. Phosphatidylserine decarboxylase (n-C18:0), EC 4.1.1.65
   H+ + phosphatidylserine (dioctadecanoyl, n-C18:0) => CO2 + phosphatidylethanolamine (dioctadecanoyl, n-C18:0)  (cytosol)
   MetaNetX MNXR69806

108. apolipoprotein N acyl transferase, EC 2.3.1.-
   Acetyl-CoA + H2O + 2,3,4,5-Tetrahydrodipicolinate <=> N Acetyl L 2 amino 6 oxopimelate + CoA  (cytosol)
   Genes: 1158666.3.1634.peg
   MetaNetX MNXR7835

109. diacylglycerol kinase (n-C12:0), EC 2.7.1.107
   1,2-Diacyl-sn-glycerol (didodecanoyl, n-C12:0) + ATP => ADP + H+ + 1,2-didodecanoyl-sn-glycerol 3-phosphate  (cytosol)
   Genes: UMQ_RS14210
   MetaNetX MNXR94179

110. diacylglycerol kinase (n-C14:0), EC 2.7.1.107
   1,2-Diacyl-sn-glycerol (ditetradecanoyl, n-C14:0) + ATP => ADP + H+ + 1,2-ditetradecanoyl-sn-glycerol 3-phosphate  (cytosol)
   Genes: UMQ_RS14210
   MetaNetX MNXR94180

111. diacylglycerol kinase (n-C14:1), EC 2.7.1.107
   1,2-Diacyl-sn-glycerol (ditetradec-7-enoyl, n-C14:1) + ATP => ADP + H+ + 1,2-ditetradec-7-enoyl-sn-glycerol 3-phosphate  (cytosol)
   Genes: UMQ_RS14210
   MetaNetX MNXR94181

112. diacylglycerol kinase (n-C16:0), EC 2.7.1.107
   1,2-Diacyl-sn-glycerol (dihexadecanoyl, n-C16:0) + ATP => ADP + H+ + 1,2-dihexadecanoyl-sn-glycerol 3-phosphate  (cytosol)
   Genes: UMQ_RS14210
   MetaNetX MNXR82117

113. diacylglycerol kinase (n-C16:1), EC 2.7.1.107
   1,2-Diacyl-sn-glycerol (dihexadec-9-enoyl, n-C16:1) + ATP => ADP + H+ + 1,2-dihexadec-9-enoyl-sn-glycerol 3-phosphate  (cytosol)
   Genes: UMQ_RS14210
   MetaNetX MNXR94182

114. diacylglycerol kinase (n-C18:1), EC 2.7.1.107
   1,2-Diacyl-sn-glycerol (dioctadec-11-enoyl, n-C18:1) + ATP => ADP + H+ + 1,2-dioctadec-11-enoyl-sn-glycerol 3-phosphate  (cytosol)
   Genes: UMQ_RS14210
   MetaNetX MNXR94184

115. Glycerophosphodiester Phosphodiesterase (Glycerophosphocholine), EC 3.1.4.2, 3.1.4.46
   sn-Glycero-3-phosphocholine + H2O => Choline + Glycerol 3-phosphate + H+  (cytosol)
   Genes: UMQ_RS12285 or UMQ_RS12725 or UMQ_RS16230 or UMQ_RS13235 or UMQ_RS13460 or UMQ_RS07415
   Rhea 16064; KEGG R01030; MetaNetX MNXR100410

116. anteisopentadecanoyl-Diacylglycerol kinase, EC 2.7.1.107
   1,2-Dianteisopentadecanoyl-sn-glycerol + ATP => ADP + H+ + 1,2-dianteisopentadecanoyl-sn-glycerol 3-phosphate (12-methyl-tetradecanoyl, anteiso-C15)  (cytosol)
   Genes: UMQ_RS14210
   MetaNetX MNXR28714

117. isohexadecanoyl-Diacylglycerol kinase, EC 2.7.1.107
   1,2-Diisohexadecanoyl-sn-glycerol + ATP => ADP + H+ + 1,2-diisohexadecanoyl-sn-glycerol 3-phosphate (14-methyl-pentadecanoyl, iso-C16)  (cytosol)
   Genes: UMQ_RS14210
   MetaNetX MNXR28715

118. isopentadecanoyl-Diacylglycerol kinase, EC 2.7.1.107
   1,2-Diisopentadecanoyl-sn-glycerol + ATP => ADP + H+ + 1,2-diisopentadecanoyl-sn-glycerol 3-phosphate (13-methyl-tetradecanoyl, iso-C15)  (cytosol)
   Genes: UMQ_RS14210
   MetaNetX MNXR28713

119. isotetradecanoyl-Diacylglycerol kinase, EC 2.7.1.107
   1,2-Diisotetradecanoyl-sn-glycerol + ATP => ADP + H+ + 1,2-diisotetradecanoyl-sn-glycerol 3-phosphate (12-methyl-tridecanoyl, iso-C14)  (cytosol)
   Genes: UMQ_RS14210
   MetaNetX MNXR28712

120. Lysophospholipase L1 (2-acylglycerophosphoethanolamine, n-C12:0), EC 3.1.1.5
   1-Acyl-sn-glycero-3-phosphoethanolamine (n-C12:0) + H2O => laurate + sn-Glycero-3-phosphoethanolamine + H+  (cytosol)
   Genes: UMQ_RS04535 or UMQ_RS06120
   MetaNetX MNXR94194

121. Glycerophosphodiester phosphodiesterase (Glycerophosphoethanolamine), EC 3.1.4.46
   sn-Glycero-3-phosphoethanolamine + H2O => Ethanolamine + Glycerol 3-phosphate + H+  (cytosol)
   Genes: UMQ_RS12285 or UMQ_RS12725 or UMQ_RS16230 or UMQ_RS07415 or UMQ_RS13460 or UMQ_RS13235
   MetaNetX MNXR2803

122. Lysophospholipase L1 (2-acylglycerophosphoethanolamine, n-C14:0), EC 3.1.1.5
   1-Acyl-sn-glycero-3-phosphoethanolamine (n-C14:0) + H2O => sn-Glycero-3-phosphoethanolamine + H+ + tetradecanoate (n-C14:0)  (cytosol)
   Genes: UMQ_RS04535 or UMQ_RS06120
   MetaNetX MNXR3277

123. Lysophospholipase L1 (2-acylglycerophosphoethanolamine, n-C14:1), EC 3.1.1.5
   1-Acyl-sn-glycero-3-phosphoethanolamine (n-C14:1) + H2O => sn-Glycero-3-phosphoethanolamine + H+ + tetradecenoate (n-C14:1)  (cytosol)
   Genes: UMQ_RS04535 or UMQ_RS06120
   MetaNetX MNXR94195

124. Lysophospholipase L1 (2-acylglycerophosphoethanolamine, n-C16:0), EC 3.1.1.5
   1-Acyl-sn-glycero-3-phosphoethanolamine (n-C16:0) + H2O => sn-Glycero-3-phosphoethanolamine + H+ + Hexadecanoate (n-C16:0)  (cytosol)
   Genes: UMQ_RS04535 or UMQ_RS06120
   MetaNetX MNXR3279

125. Lysophospholipase L1 (2-acylglycerophosphoethanolamine, n-C16:1), EC 3.1.1.5
   1-Acyl-sn-glycero-3-phosphoethanolamine (n-C16:1) + H2O => sn-Glycero-3-phosphoethanolamine + H+ + Hexadecenoate (n-C16:1)  (cytosol)
   Genes: UMQ_RS04535 or UMQ_RS06120
   MetaNetX MNXR94196

126. Lysophospholipase L1 (2-acylglycerophosphoethanolamine, n-C18:0), EC 3.1.1.5
   1-Acyl-sn-glycero-3-phosphoethanolamine (n-C18:0) + H2O => sn-Glycero-3-phosphoethanolamine + H+ + octadecanoate (n-C18:0)  (cytosol)
   Genes: UMQ_RS06120 or UMQ_RS04535
   MetaNetX MNXR80382

127. Lysophospholipase L1 (2-acylglycerophosphoethanolamine, n-C18:1), EC 3.1.1.5
   1-Acyl-sn-glycero-3-phosphoethanolamine (n-C18:1) + H2O => sn-Glycero-3-phosphoethanolamine + H+ + octadecenoate (n-C18:1)  (cytosol)
   Genes: UMQ_RS04535 or UMQ_RS06120
   MetaNetX MNXR80383

128. Lysophospholipase L1 (2-acylglycerophosphoglycerol, n-C12:0), EC 3.1.1.5
   1-Acyl-sn-glycero-3-phosphoglycerol (n-C12:0) + H2O => laurate + Glycerophosphoglycerol + H+  (cytosol)
   Genes: UMQ_RS06120 or UMQ_RS04535
   MetaNetX MNXR94197

129. Glycerophosphodiester phosphodiesterase (Glycerophosphoglycerol), EC 3.1.4.46
   Glycerophosphoglycerol + H2O => Glycerol 3-phosphate + Glycerol + H+  (cytosol)
   Genes: UMQ_RS12725 or UMQ_RS12285 or UMQ_RS13460 or UMQ_RS13235 or UMQ_RS07415 or UMQ_RS16230
   MetaNetX MNXR69183

130. Lysophospholipase L1 (2-acylglycerophosphoglycerol, n-C14:0), EC 3.1.1.5
   1-Acyl-sn-glycero-3-phosphoglycerol (n-C14:0) + H2O => Glycerophosphoglycerol + H+ + tetradecanoate (n-C14:0)  (cytosol)
   Genes: UMQ_RS04535 or UMQ_RS06120
   MetaNetX MNXR94198

131. Lysophospholipase L1 (2-acylglycerophosphoglycerol, n-C14:1), EC 3.1.1.5
   1-Acyl-sn-glycero-3-phosphoglycerol (n-C14:1) + H2O => Glycerophosphoglycerol + H+ + tetradecenoate (n-C14:1)  (cytosol)
   Genes: UMQ_RS06120 or UMQ_RS04535
   MetaNetX MNXR94199

132. Lysophospholipase L1 (2-acylglycerophosphoglycerol, n-C16:0), EC 3.1.1.5
   1-Acyl-sn-glycero-3-phosphoglycerol (n-C16:0) + H2O => Glycerophosphoglycerol + H+ + Hexadecanoate (n-C16:0)  (cytosol)
   Genes: UMQ_RS06120 or UMQ_RS04535
   MetaNetX MNXR94200

133. Lysophospholipase L1 (2-acylglycerophosphoglycerol, n-C16:1), EC 3.1.1.5
   1-Acyl-sn-glycero-3-phosphoglycerol (n-C16:1) + H2O => Glycerophosphoglycerol + H+ + Hexadecenoate (n-C16:1)  (cytosol)
   Genes: UMQ_RS06120 or UMQ_RS04535
   MetaNetX MNXR94201

134. Lysophospholipase L1 (2-acylglycerophosphoglycerol, n-C18:0), EC 3.1.1.5
   1-Acyl-sn-glycero-3-phosphoglycerol (n-C18:0) + H2O => Glycerophosphoglycerol + H+ + octadecanoate (n-C18:0)  (cytosol)
   Genes: UMQ_RS06120 or UMQ_RS04535
   MetaNetX MNXR94202

135. Lysophospholipase L1 (2-acylglycerophosphoglycerol, n-C18:1), EC 3.1.1.5
   1-Acyl-sn-glycero-3-phosphoglycerol (n-C18:1) + H2O => Glycerophosphoglycerol + H+ + octadecenoate (n-C18:1)  (cytosol)
   Genes: UMQ_RS06120 or UMQ_RS04535
   MetaNetX MNXR69346

136. Lysophospholipase L2 (2-acylglycerophosphotidate, n-C12:0), EC 3.1.1.5
   2-dodecanoyl-sn-glycerol 3-phosphate + H2O => laurate + Glycerol 3-phosphate + 2 H+  (cytosol)
   Genes: UMQ_RS06120 or UMQ_RS04535
   MetaNetX MNXR69347

137. Lysophospholipase L2 (2-acylglycerophosphotidate, n-C14:0), EC 3.1.1.5
   2-tetradecanoyl-sn-glycerol 3-phosphate + H2O => Glycerol 3-phosphate + 2 H+ + tetradecanoate (n-C14:0)  (cytosol)
   Genes: UMQ_RS06120 or UMQ_RS04535
   MetaNetX MNXR69348

138. Lysophospholipase L2 (2-acylglycerophosphotidate, n-C14:1), EC 3.1.1.5
   2-tetradec-7-enoyl-sn-glycerol 3-phosphate + H2O => Glycerol 3-phosphate + 2 H+ + tetradecenoate (n-C14:1)  (cytosol)
   Genes: UMQ_RS04535 or UMQ_RS06120
   MetaNetX MNXR69349

139. Lysophospholipase L2 (2-acylglycerophosphotidate, n-C16:0), EC 3.1.1.5
   2-hexadecanoyl-sn-glycerol 3-phosphate + H2O => Glycerol 3-phosphate + 2 H+ + Hexadecanoate (n-C16:0)  (cytosol)
   Genes: UMQ_RS04535 or UMQ_RS06120
   MetaNetX MNXR83224

140. Lysophospholipase L2 (2-acylglycerophosphotidate, n-C16:1), EC 3.1.1.5
   2-hexadec-9-enoyl-sn-glycerol 3-phosphate + H2O => Glycerol 3-phosphate + 2 H+ + Hexadecenoate (n-C16:1)  (cytosol)
   Genes: UMQ_RS04535 or UMQ_RS06120
   MetaNetX MNXR80385

141. Lysophospholipase L2 (2-acylglycerophosphotidate, n-C18:0), EC 3.1.1.5
   2-octadecanoyl-sn-glycerol 3-phosphate + H2O => Glycerol 3-phosphate + 2 H+ + octadecanoate (n-C18:0)  (cytosol)
   Genes: UMQ_RS06120 or UMQ_RS04535
   MetaNetX MNXR83225

142. Lysophospholipase L2 (2-acylglycerophosphotidate, n-C18:1), EC 3.1.1.5
   2-octadec-11-enoyl-sn-glycerol 3-phosphate + H2O => Glycerol 3-phosphate + 2 H+ + octadecenoate (n-C18:1)  (cytosol)
   Genes: UMQ_RS04535 or UMQ_RS06120
   MetaNetX MNXR69352

143. Lysophospholipase L2 (2-acylglycerophosphoethanolamine, n-C12:0), EC 3.1.1.5
   2-Acyl-sn-glycero-3-phosphoethanolamine (n-C12:0) + H2O => laurate + sn-Glycero-3-phosphoethanolamine + H+  (cytosol)
   Genes: UMQ_RS04535 or UMQ_RS06120
   MetaNetX MNXR94217

144. Lysophospholipase L2 (2-acylglycerophosphoethanolamine, n-C14:0), EC 3.1.1.5
   2-Acyl-sn-glycero-3-phosphoethanolamine (n-C14:0) + H2O => sn-Glycero-3-phosphoethanolamine + H+ + tetradecanoate (n-C14:0)  (cytosol)
   Genes: UMQ_RS06120 or UMQ_RS04535
   MetaNetX MNXR3312

145. Lysophospholipase L2 (2-acylglycerophosphoethanolamine, n-C14:1), EC 3.1.1.5
   2-Acyl-sn-glycero-3-phosphoethanolamine (n-C14:1) + H2O => sn-Glycero-3-phosphoethanolamine + H+ + tetradecenoate (n-C14:1)  (cytosol)
   Genes: UMQ_RS04535 or UMQ_RS06120
   MetaNetX MNXR94218

146. Lysophospholipase L2 (2-acylglycerophosphoethanolamine, n-C16:0), EC 3.1.1.5
   2-Acyl-sn-glycero-3-phosphoethanolamine (n-C16:0) + H2O => sn-Glycero-3-phosphoethanolamine + H+ + Hexadecanoate (n-C16:0)  (cytosol)
   Genes: UMQ_RS04535 or UMQ_RS06120
   MetaNetX MNXR69370

147. Lysophospholipase L2 (2-acylglycerophosphoethanolamine, n-C16:1), EC 3.1.1.5
   2-Acyl-sn-glycero-3-phosphoethanolamine (n-C16:1) + H2O => sn-Glycero-3-phosphoethanolamine + H+ + Hexadecenoate (n-C16:1)  (cytosol)
   Genes: UMQ_RS04535 or UMQ_RS06120
   MetaNetX MNXR94219

148. Lysophospholipase L2 (2-acylglycerophosphoethanolamine, n-C18:0), EC 3.1.1.5
   2-Acyl-sn-glycero-3-phosphoethanolamine (n-C18:0) + H2O => sn-Glycero-3-phosphoethanolamine + H+ + octadecanoate (n-C18:0)  (cytosol)
   Genes: UMQ_RS04535 or UMQ_RS06120
   MetaNetX MNXR69371

149. Lysophospholipase L2 (2-acylglycerophosphoethanolamine, n-C18:1), EC 3.1.1.5
   2-Acyl-sn-glycero-3-phosphoethanolamine (n-C18:1) + H2O => sn-Glycero-3-phosphoethanolamine + H+ + octadecenoate (n-C18:1)  (cytosol)
   Genes: UMQ_RS04535 or UMQ_RS06120
   MetaNetX MNXR94220

150. Lysophospholipase L2 (2-acylglycerophosphoglycerol, n-C12:0), EC 3.1.1.5
   2-Acyl-sn-glycero-3-phosphoglycerol (n-C12:0) + H2O => laurate + Glycerophosphoglycerol + H+  (cytosol)
   Genes: UMQ_RS04535 or UMQ_RS06120
   MetaNetX MNXR94221

151. Lysophospholipase L2 (2-acylglycerophosphoglycerol, n-C14:0), EC 3.1.1.5
   2-Acyl-sn-glycero-3-phosphoglycerol (n-C14:0) + H2O => Glycerophosphoglycerol + H+ + tetradecanoate (n-C14:0)  (cytosol)
   Genes: UMQ_RS06120 or UMQ_RS04535
   MetaNetX MNXR94222

152. Lysophospholipase L2 (2-acylglycerophosphoglycerol, n-C14:1), EC 3.1.1.5
   2-Acyl-sn-glycero-3-phosphoglycerol (n-C14:1) + H2O => Glycerophosphoglycerol + H+ + tetradecenoate (n-C14:1)  (cytosol)
   Genes: UMQ_RS04535 or UMQ_RS06120
   MetaNetX MNXR94223

153. Lysophospholipase L2 (2-acylglycerophosphoglycerol, n-C16:0), EC 3.1.1.5
   2-Acyl-sn-glycero-3-phosphoglycerol (n-C16:0) + H2O => Glycerophosphoglycerol + H+ + Hexadecanoate (n-C16:0)  (cytosol)
   Genes: UMQ_RS04535 or UMQ_RS06120
   MetaNetX MNXR94224

154. Lysophospholipase L2 (2-acylglycerophosphoglycerol, n-C16:1), EC 3.1.1.5
   2-Acyl-sn-glycero-3-phosphoglycerol (n-C16:1) + H2O => Glycerophosphoglycerol + H+ + Hexadecenoate (n-C16:1)  (cytosol)
   Genes: UMQ_RS04535 or UMQ_RS06120
   MetaNetX MNXR94225

155. Lysophospholipase L2 (2-acylglycerophosphoglycerol, n-C18:0), EC 3.1.1.5
   2-Acyl-sn-glycero-3-phosphoglycerol (n-C18:0) + H2O => Glycerophosphoglycerol + H+ + octadecanoate (n-C18:0)  (cytosol)
   Genes: UMQ_RS06120 or UMQ_RS04535
   MetaNetX MNXR94226

156. Lysophospholipase L2 (2-acylglycerophosphoglycerol, n-C18:1), EC 3.1.1.5
   2-Acyl-sn-glycero-3-phosphoglycerol (n-C18:1) + H2O => Glycerophosphoglycerol + H+ + octadecenoate (n-C18:1)  (cytosol)
   Genes: UMQ_RS04535 or UMQ_RS06120
   MetaNetX MNXR94227

Subsystem: Glycerophospholipid metabolism